Primary bile acid biosynthesis in [Ruminococcus] sp. Marseille-P328 & Blautia sp. 2789STDY5608844 & sp. 2789STDY5608844 (metagenomic species pangenome msp_0208)
Subsystem of Gut microbiome atlas model msp_0208, a genome-scale metabolic model of [Ruminococcus] sp. Marseille-P328 & Blautia sp. 2789STDY5608844 & sp. 2789STDY5608844 (metagenomic species pangenome msp_0208). It holds 4 reactions.
The model file names no subsystems; reactions are grouped by the subsystem or pathway that their identifiers have in BiGG, VMH, KEGG or MetaCyc, so a group may be only a fragment of its pathway.

- H2O + Taurocholate ⇌ Taurine + Cholate in the cytosol. Taurocholate amidohydrolase (EC 3.5.1.24), no gene assigned.
- H2O + Taurochenodeoxycholate ⇌ Taurine + Chenodiol in the cytosol. chenodeoxycholoyltaurine amidohydrolase (EC 3.5.1.24, 3.5.1.74), no gene assigned.
- H2O + Glycochenodeoxycholate ⇌ Glycine + Chenodiol in the cytosol. Glycochenodeoxycholate amidohydrolase (EC 3.5.1.24), no gene assigned.
- H2O + Glycocholate ⇌ Glycine + Cholate in the cytosol. Glycocholate amidohydrolase (EC 3.5.1.24), no gene assigned.